P1_C1 (Mvgnu/glyclact): Alanine and Aspartate Metabolism
Organism: an organism or community that the file does not name
10 reactions and 19 genes.
The model file names no subsystems; reactions are grouped by the subsystem or pathway that their identifiers have in BiGG, VMH, KEGG or MetaCyc, so a group may be only a fragment of its pathway.

1. Alanine racemase, EC 5.1.1.1
   L-Alanine ⇌ D-Alanine  (cytosol)
   Genes: PJILOCCA_00658 or PJILOCCA_02137 or PJILOCCA_03982 or PJILOCCA_04355

2. D-Amino acid dehydrogenase, EC 1.4.99.1
   D-Alanine + FAD + H2O → FADH2 + Ammonium + Pyruvate  (cytosol)
   Genes: PJILOCCA_02136

3. L-alanine transaminase, EC 2.6.1.2
   2-Oxoglutarate + L-Alanine ⇌ L-Glutamate + Pyruvate  (cytosol)
   Genes: PJILOCCA_02284 or PJILOCCA_02349

4. Aspartate transaminase, EC 2.6.1.1
   2-Oxoglutarate + L-Aspartate ⇌ L-Glutamate + Oxaloacetate  (cytosol)
   Genes: PJILOCCA_00582 or PJILOCCA_00973 or PJILOCCA_04356

5. L-asparaginase, EC 3.5.1.1, 3.5.1.38, 3.5.5.4
   L-Asparagine + H2O → L-Aspartate + Ammonium  (periplasm)
   Genes: PJILOCCA_03990

6. Aspartate racemase, EC 5.1.1.13
   D-Aspartate ⇌ L-Aspartate  (cytosol)
   Genes: PJILOCCA_02467 or PJILOCCA_03882

7. Asparagine synthase (glutamine-hydrolysing), EC 6.3.5.4
   L-Aspartate + ATP + L-Glutamine + H2O → AMP + L-Asparagine + L-Glutamate + H+ + Diphosphate  (cytosol)
   Genes: PJILOCCA_00905

8. L-asparaginase, EC 3.5.1.1, 3.5.1.38, 3.5.5.4
   L-Asparagine + H2O → L-Aspartate + Ammonium  (cytosol)
   Genes: PJILOCCA_00280 or PJILOCCA_00710 or PJILOCCA_02294

9. Asparagine synthetase, EC 6.3.1.1, 6.3.5.4
   L-Aspartate + ATP + Ammonium → AMP + L-Asparagine + H+ + Diphosphate  (cytosol)
   Genes: PJILOCCA_00905 or PJILOCCA_01821

10. L-aspartase, EC 4.3.1.1
   L-Aspartate → Fumarate + Ammonium  (cytosol)
   Genes: PJILOCCA_04733